One subsystem of blankName (saracardoso/Metabolic_Models), a genome-scale metabolic model of Homo sapiens: 4034 reactions and 586 genes (part 21 of 22).

3799. 3-Hydroxyphenylpropionic Acid Secretion
   3-Hydroxyphenylpropionic Acid (3-Hppa) [cytosol] => 3-Hydroxyphenylpropionic Acid (3-Hppa) [extracellular]
   Evidence: PMID 12904817, 12663291 Closed in the default model.

3800. Transport of L-Normetanephrine
   normetanephrine [extracellular] => normetanephrine [cytosol]
   Evidence: PMID 24870542 Closed in the default model.

3801. L-Normetanephrine Seceretion via Secretory Vesicle (ATP Driven)
   2 ATP [cytosol] + 2 H2O [cytosol] + 3 normetanephrine [cytosol] => 2 ADP [cytosol] + 2 H+ [cytosol] + 2 Pi [cytosol] + 3 normetanephrine [extracellular]
   Evidence: PMID 21749716
   MetaNetX MNXR102002

3802. N-Acetylneuraminate Proton Symport, EC 3.1.4.12
   H+ [extracellular] + N-acetylneuraminate [extracellular] => H+ [cytosol] + N-acetylneuraminate [cytosol]
   Evidence: PMID 21749716
   Rhea 28989, 28987; MetaNetX MNXR95291 Closed in the default model.

3803. N-Acetylneuraminate Export
   N-acetylneuraminate [cytosol] => N-acetylneuraminate [extracellular]
   Evidence: PMID 25901891
   Rhea 28992, 28991

3804. Transport of 1-Phosphatidyl-1D-Myo-Inositol
   PI pool [cytosol] => PI pool [extracellular]
   Evidence: PMID 8145081 Closed in the default model.

3805. Transport of 1-Phosphatidyl-1D-Myo-Inositol, Vescicular, EC 3.6.3.44, 3.6.3.1
   PI pool [extracellular] => PI pool [cytosol]
   Evidence: PMID 10856719

3806. Transport of 1-Palmitoylglycerophosphoinositol
   1-Palmitoylglycerophosphoinositol [cytosol] => 1-Palmitoylglycerophosphoinositol [extracellular]
   Evidence: PMID 8145081 Closed in the default model.

3807. Transport of 1-Palmitoylglycerophosphoinositol, Vescicular
   1-Palmitoylglycerophosphoinositol [extracellular] => 1-Palmitoylglycerophosphoinositol [cytosol]
   Evidence: PMID 10856719 Closed in the default model.

3808. Transport of 1-Arachidonoylglycerophosphoinositol
   1-Arachidonoylglycerophosphoinositol [cytosol] => 1-Arachidonoylglycerophosphoinositol [extracellular]
   Evidence: PMID 8145081 Closed in the default model.

3809. Transport of 1-Arachidonoylglycerophosphoinositol, Vescicular
   1-Arachidonoylglycerophosphoinositol [extracellular] => 1-Arachidonoylglycerophosphoinositol [cytosol]
   Evidence: PMID 10856719 Closed in the default model.

3810. Transport of 1-Stearoylglycerophosphoinositol
   1-Stearoylglycerophosphoinositol [cytosol] => 1-Stearoylglycerophosphoinositol [extracellular]
   Evidence: PMID 8145081 Closed in the default model.

3811. Transport of 1-Stearoylglycerophosphoinositol, Vescicular
   1-Stearoylglycerophosphoinositol [extracellular] => 1-Stearoylglycerophosphoinositol [cytosol]
   Evidence: PMID 10856719 Closed in the default model.

3812. Transport of 1-Docosahexenoylglycerophosphocholine (Delta 4, 7, 10, 13, 16, 19), Sn1-Lpc (22:6), EC 3.6.3.44, 3.6.3.1
   ATP [cytosol] + H2O [cytosol] + 1-Docosahexenoylglycerophosphocholine (Delta 4, 7, 10, 13, 16, 19), Sn1-Lpc (22:6) [cytosol] => ADP [cytosol] + H+ [cytosol] + Pi [cytosol] + 1-Docosahexenoylglycerophosphocholine (Delta 4, 7, 10, 13, 16, 19), Sn1-Lpc (22:6) [extracellular]
   Genes: ABCB4 or ATP8B1 or ATP8B2 or ABCA1 or ATP10A
   Evidence: PMID 9070263, 11355874, 25947375 Closed in the default model.

3813. Transport of 1-Docosahexenoylglycerophosphocholine (Delta 4, 7, 10, 13, 16, 19), Sn1-Lpc (22:6), Vescicular, EC 3.6.3.44, 3.6.3.1
   1-Docosahexenoylglycerophosphocholine (Delta 4, 7, 10, 13, 16, 19), Sn1-Lpc (22:6) [extracellular] => 1-Docosahexenoylglycerophosphocholine (Delta 4, 7, 10, 13, 16, 19), Sn1-Lpc (22:6) [cytosol]
   Evidence: PMID 10856719 Closed in the default model.

3814. Transport of 2-Linoleoylglycerophosphocholine, EC 3.6.3.44, 3.6.3.1
   ATP [cytosol] + H2O [cytosol] + 2-Linoleoylglycerophosphocholine [cytosol] => ADP [cytosol] + H+ [cytosol] + Pi [cytosol] + 2-Linoleoylglycerophosphocholine [extracellular]
   Genes: ABCB4 or ATP8B1 or ATP8B2 or ABCA1 or ATP10A
   Evidence: PMID 9070263, 11355874, 25947375 Closed in the default model.

3815. Transport of 2-Linoleoylglycerophosphocholine, Vescicular
   2-Linoleoylglycerophosphocholine [extracellular] => 2-Linoleoylglycerophosphocholine [cytosol]
   Evidence: PMID 10856719 Closed in the default model.

3816. Transport of 2-Oleoylglycerophosphocholine, EC 3.6.3.44, 3.6.3.1
   ATP [cytosol] + H2O [cytosol] + 2-Oleoylglycerophosphocholine [cytosol] => ADP [cytosol] + H+ [cytosol] + Pi [cytosol] + 2-Oleoylglycerophosphocholine [extracellular]
   Genes: ABCB4 or ATP8B1 or ATP8B2 or ABCA1 or ATP10A
   Evidence: PMID 9070263, 11355874, 25947375 Closed in the default model.

3817. Transport of 2-Oleoylglycerophosphocholine, Vescicular
   2-Oleoylglycerophosphocholine [extracellular] => 2-Oleoylglycerophosphocholine [cytosol]
   Evidence: PMID 10856719 Closed in the default model.

3818. Transport of 2-Stearoylglycerophosphocholine, EC 3.6.3.44, 3.6.3.1
   ATP [cytosol] + H2O [cytosol] + 2-Stearoylglycerophosphocholine [cytosol] => ADP [cytosol] + H+ [cytosol] + Pi [cytosol] + 2-Stearoylglycerophosphocholine [extracellular]
   Genes: ABCB4 or ATP8B1 or ATP8B2 or ABCA1 or ATP10A
   Evidence: PMID 9070263, 11355874, 25947375 Closed in the default model.

3819. Transport of 2-Stearoylglycerophosphocholine, Vescicular
   2-Stearoylglycerophosphocholine [extracellular] => 2-Stearoylglycerophosphocholine [cytosol]
   Evidence: PMID 10856719 Closed in the default model.

3820. Transport of 1-Arachidonoyl-Glycero-3-Phosphocholine, EC 3.6.3.44, 3.6.3.1
   ATP [cytosol] + H2O [cytosol] + 1-Arachidonoyl-Glycero-3-Phosphocholine [cytosol] => ADP [cytosol] + H+ [cytosol] + Pi [cytosol] + 1-Arachidonoyl-Glycero-3-Phosphocholine [extracellular]
   Genes: ABCB4 or ATP8B1 or ATP8B2 or ABCA1 or ATP10A
   Evidence: PMID 9070263, 11355874, 25947375 Closed in the default model.

3821. Transport of 1-Arachidonoyl-Glycero-3-Phosphocholine, Vescicular
   1-Arachidonoyl-Glycero-3-Phosphocholine [extracellular] => 1-Arachidonoyl-Glycero-3-Phosphocholine [cytosol]
   Evidence: PMID 10856719 Closed in the default model.

3822. Transport of 1-Docosahexaenoylglycerophosphocholine, EC 3.6.3.44, 3.6.3.1
   ATP [cytosol] + H2O [cytosol] + 1-Docosahexaenoylglycerophosphocholine [cytosol] => ADP [cytosol] + H+ [cytosol] + Pi [cytosol] + 1-Docosahexaenoylglycerophosphocholine [extracellular]
   Genes: ABCB4 or ATP8B1 or ATP8B2 or ABCA1 or ATP10A
   Evidence: PMID 9070263, 11355874, 25947375 Closed in the default model.

3823. Transport of 1-Docosahexaenoylglycerophosphocholine, Vescicular
   1-Docosahexaenoylglycerophosphocholine [extracellular] => 1-Docosahexaenoylglycerophosphocholine [cytosol]
   Evidence: PMID 10856719 Closed in the default model.

3824. Transport of 1-Eicosadienoylglycerophosphocholine (Delta 11, 14), EC 3.6.3.44, 3.6.3.1
   ATP [cytosol] + H2O [cytosol] + 1-Eicosadienoylglycerophosphocholine (Delta 11,14) [cytosol] => ADP [cytosol] + H+ [cytosol] + Pi [cytosol] + 1-Eicosadienoylglycerophosphocholine (Delta 11,14) [extracellular]
   Genes: ABCB4 or ATP8B1 or ATP8B2 or ABCA1 or ATP10A
   Evidence: PMID 9070263, 11355874, 25947375 Closed in the default model.

3825. Transport of 1-Eicosadienoylglycerophosphocholine (Delta 11, 14), Vescicular
   1-Eicosadienoylglycerophosphocholine (Delta 11,14) [extracellular] => 1-Eicosadienoylglycerophosphocholine (Delta 11,14) [cytosol]
   Evidence: PMID 10856719 Closed in the default model.

3826. Transport of 1-Eicosatrienoylglycerophosphocholine (Delta 11, 14, 17), EC 3.6.3.44, 3.6.3.1
   ATP [cytosol] + H2O [cytosol] + 1-Eicosatrienoylglycerophosphocholine (Delta 11, 14, 17) [cytosol] => ADP [cytosol] + H+ [cytosol] + Pi [cytosol] + 1-Eicosatrienoylglycerophosphocholine (Delta 11, 14, 17) [extracellular]
   Genes: ABCB4 or ATP8B1 or ATP8B2 or ABCA1 or ATP10A
   Evidence: PMID 9070263, 11355874, 25947375 Closed in the default model.

3827. Transport of 1-Eicosatrienoylglycerophosphocholine (Delta 11, 14, 17), Vescicular
   1-Eicosatrienoylglycerophosphocholine (Delta 11, 14, 17) [extracellular] => 1-Eicosatrienoylglycerophosphocholine (Delta 11, 14, 17) [cytosol]
   Evidence: PMID 10856719 Closed in the default model.

3828. Transport of 1-Heptadecanoylglycerophosphocholine, EC 3.6.3.44, 3.6.3.1
   ATP [cytosol] + H2O [cytosol] + 1-Heptadecanoylglycerophosphocholine [cytosol] => ADP [cytosol] + H+ [cytosol] + Pi [cytosol] + 1-Heptadecanoylglycerophosphocholine [extracellular]
   Genes: ABCB4 or ATP8B1 or ATP8B2 or ABCA1 or ATP10A
   Evidence: PMID 9070263, 11355874, 25947375 Closed in the default model.

3829. Transport of 1-Heptadecanoylglycerophosphocholine, Vescicular
   1-Heptadecanoylglycerophosphocholine [extracellular] => 1-Heptadecanoylglycerophosphocholine [cytosol]
   Evidence: PMID 10856719 Closed in the default model.

3830. Transport of 1-Linoleoylglycerophosphocholine (Delta 9, 12), EC 3.6.3.44, 3.6.3.1
   ATP [cytosol] + H2O [cytosol] + 1-Linoleoylglycerophosphocholine (Delta 9,12) [cytosol] => ADP [cytosol] + H+ [cytosol] + Pi [cytosol] + 1-Linoleoylglycerophosphocholine (Delta 9,12) [extracellular]
   Genes: ABCB4 or ATP8B1 or ATP8B2 or ABCA1 or ATP10A
   Evidence: PMID 9070263, 11355874, 25947375 Closed in the default model.

3831. Transport of 1-Linoleoylglycerophosphocholine (Delta 9, 12), Vescicular, EC 3.6.3.44, 3.6.3.1
   1-Linoleoylglycerophosphocholine (Delta 9,12) [extracellular] => 1-Linoleoylglycerophosphocholine (Delta 9,12) [cytosol]
   Evidence: PMID 10856719 Closed in the default model.

3832. Transport of 1-Myristoylglycerophosphocholine, EC 3.6.3.44, 3.6.3.1
   ATP [cytosol] + H2O [cytosol] + 1-Myristoylglycerophosphocholine [cytosol] => ADP [cytosol] + H+ [cytosol] + Pi [cytosol] + 1-Myristoylglycerophosphocholine [extracellular]
   Genes: ABCB4 or ATP8B1 or ATP8B2 or ABCA1 or ATP10A
   Evidence: PMID 9070263, 11355874, 25947375 Closed in the default model.

3833. Transport of 1-Myristoylglycerophosphocholine, Vescicular
   1-Myristoylglycerophosphocholine [extracellular] => 1-Myristoylglycerophosphocholine [cytosol]
   Evidence: PMID 10856719 Closed in the default model.

3834. Transport of 1-Pentadecanoylglycerophosphocholine, Sn1-Lpc (15:0), EC 3.6.3.44, 3.6.3.1
   ATP [cytosol] + H2O [cytosol] + 1-Pentadecanoylglycerophosphocholine, Sn1-Lpc (15:0) [cytosol] => ADP [cytosol] + H+ [cytosol] + Pi [cytosol] + 1-Pentadecanoylglycerophosphocholine, Sn1-Lpc (15:0) [extracellular]
   Genes: ABCB4 or ATP8B1 or ATP8B2 or ABCA1 or ATP10A
   Evidence: PMID 9070263, 11355874, 25947375 Closed in the default model.

3835. Transport of 1-Pentadecanoylglycerophosphocholine, Sn1-Lpc (15:0), Vescicular
   1-Pentadecanoylglycerophosphocholine, Sn1-Lpc (15:0) [extracellular] => 1-Pentadecanoylglycerophosphocholine, Sn1-Lpc (15:0) [cytosol]
   Evidence: PMID 10856719 Closed in the default model.

3836. Transport of 1-Octadeca-Trienoylglycerophosphocholine, Sn1-Lpc (18:3, Delta 9, 12, 15), EC 3.6.3.44, 3.6.3.1
   ATP [cytosol] + H2O [cytosol] + 1-Octadeca-Trienoylglycerophosphocholine, Sn1-Lpc (18:3, Delta 9, 12, 15) [cytosol] => ADP [cytosol] + H+ [cytosol] + Pi [cytosol] + 1-Octadeca-Trienoylglycerophosphocholine, Sn1-Lpc (18:3, Delta 9, 12, 15) [extracellular]
   Genes: ABCB4 or ATP8B1 or ATP8B2 or ABCA1 or ATP10A
   Evidence: PMID 9070263, 11355874, 25947375 Closed in the default model.

3837. Transport of 1-Octadeca-Trienoylglycerophosphocholine, Sn1-Lpc (18:3, Delta 9, 12, 15), Vescicular
   1-Octadeca-Trienoylglycerophosphocholine, Sn1-Lpc (18:3, Delta 9, 12, 15) [extracellular] => 1-Octadeca-Trienoylglycerophosphocholine, Sn1-Lpc (18:3, Delta 9, 12, 15) [cytosol]
   Evidence: PMID 10856719 Closed in the default model.

3838. Transport of 1-Octadeca-Trienoylglycerophosphocholine, Sn1-Lpc (18:3, Delta 6, 9, 12), EC 3.6.3.44, 3.6.3.1
   ATP [cytosol] + H2O [cytosol] + 1-Octadeca-Trienoylglycerophosphocholine, Sn1-Lpc (18:3, Delta 6, 9, 12) [cytosol] => ADP [cytosol] + H+ [cytosol] + Pi [cytosol] + 1-Octadeca-Trienoylglycerophosphocholine, Sn1-Lpc (18:3, Delta 6, 9, 12) [extracellular]
   Genes: ABCB4 or ATP8B1 or ATP8B2 or ABCA1 or ATP10A
   Evidence: PMID 9070263, 11355874, 25947375 Closed in the default model.

3839. Transport of 1-Octadeca-Trienoylglycerophosphocholine, Sn1-Lpc (18:3, Delta 6, 9, 12), Vescicular
   1-Octadeca-Trienoylglycerophosphocholine, Sn1-Lpc (18:3, Delta 6, 9, 12) [extracellular] => 1-Octadeca-Trienoylglycerophosphocholine, Sn1-Lpc (18:3, Delta 6, 9, 12) [cytosol]
   Evidence: PMID 10856719 Closed in the default model.

3840. Transport of 1-NoNADecanoylglycerophosphocholine, Sn1-Lpc (19:0), EC 3.6.3.44, 3.6.3.1
   ATP [cytosol] + H2O [cytosol] + 1-Nonadecanoylglycerophosphocholine, Sn1-Lpc (19:0) [cytosol] => ADP [cytosol] + H+ [cytosol] + Pi [cytosol] + 1-Nonadecanoylglycerophosphocholine, Sn1-Lpc (19:0) [extracellular]
   Genes: ABCB4 or ATP8B1 or ATP8B2 or ABCA1 or ATP10A
   Evidence: PMID 9070263, 11355874, 25947375 Closed in the default model.

3841. Transport of 1-NoNADecanoylglycerophosphocholine, Sn1-Lpc (19:0), Vescicular, EC 3.6.3.44, 3.6.3.1
   1-Nonadecanoylglycerophosphocholine, Sn1-Lpc (19:0) [extracellular] => 1-Nonadecanoylglycerophosphocholine, Sn1-Lpc (19:0) [cytosol]
   Evidence: PMID 10856719 Closed in the default model.

3842. Transport of 1-Eicosenoylglycerophosphocholine (Delta 11) , Sn1-Lpc (20:1), EC 3.6.3.44, 3.6.3.1
   ATP [cytosol] + H2O [cytosol] + 1-Eicosenoylglycerophosphocholine (Delta 11) ,Sn1-Lpc (20:1) [cytosol] => ADP [cytosol] + H+ [cytosol] + Pi [cytosol] + 1-Eicosenoylglycerophosphocholine (Delta 11) ,Sn1-Lpc (20:1) [extracellular]
   Genes: ABCB4 or ATP8B1 or ATP8B2 or ABCA1 or ATP10A
   Evidence: PMID 9070263, 11355874, 25947375 Closed in the default model.

3843. Transport of 1-Eicosenoylglycerophosphocholine (Delta 11) , Sn1-Lpc (20:1), Vescicular, EC 3.6.3.44, 3.6.3.1
   1-Eicosenoylglycerophosphocholine (Delta 11) ,Sn1-Lpc (20:1) [extracellular] => 1-Eicosenoylglycerophosphocholine (Delta 11) ,Sn1-Lpc (20:1) [cytosol]
   Evidence: PMID 10856719 Closed in the default model.

3844. Transport of 1-Dihomo-Linolenoylglycerophosphocholine (20:3, Delta 8, 11, 14), Lysopc A C20:3, EC 3.6.3.44, 3.6.3.1
   ATP [cytosol] + H2O [cytosol] + 1-Dihomo-Linolenoylglycerophosphocholine (20:3, Delta 8, 11, 14), Lysopc A C20:3 [cytosol] => ADP [cytosol] + H+ [cytosol] + Pi [cytosol] + 1-Dihomo-Linolenoylglycerophosphocholine (20:3, Delta 8, 11, 14), Lysopc A C20:3 [extracellular]
   Genes: ABCB4 or ATP8B1 or ATP8B2 or ABCA1 or ATP10A
   Evidence: PMID 9070263, 11355874, 25947375 Closed in the default model.

3845. Transport of 1-Dihomo-Linolenoylglycerophosphocholine (20:3, Delta 8, 11, 14), Lysopc A C20:3, Vescicular, EC 3.6.3.44, 3.6.3.1
   1-Dihomo-Linolenoylglycerophosphocholine (20:3, Delta 8, 11, 14), Lysopc A C20:3 [extracellular] => 1-Dihomo-Linolenoylglycerophosphocholine (20:3, Delta 8, 11, 14), Lysopc A C20:3 [cytosol]
   Evidence: PMID 10856719 Closed in the default model.

3846. Transport of 1-Eicosatetraenoylglycerophosphocholine (Delta 8, 11, 14, 17), Sn1-Lpc (20:4), EC 3.6.3.44, 3.6.3.1
   ATP [cytosol] + H2O [cytosol] + 1-Eicosatetraenoylglycerophosphocholine (Delta 8, 11, 14, 17), Sn1-Lpc (20:4) [cytosol] => ADP [cytosol] + H+ [cytosol] + Pi [cytosol] + 1-Eicosatetraenoylglycerophosphocholine (Delta 8, 11, 14, 17), Sn1-Lpc (20:4) [extracellular]
   Genes: ABCB4 or ATP8B1 or ATP8B2 or ABCA1 or ATP10A
   Evidence: PMID 9070263, 11355874, 25947375 Closed in the default model.

3847. Transport of 1-Eicosatetraenoylglycerophosphocholine (Delta 8, 11, 14, 17), Sn1-Lpc (20:4), Vescicular, EC 3.6.3.44, 3.6.3.1
   1-Eicosatetraenoylglycerophosphocholine (Delta 8, 11, 14, 17), Sn1-Lpc (20:4) [extracellular] => 1-Eicosatetraenoylglycerophosphocholine (Delta 8, 11, 14, 17), Sn1-Lpc (20:4) [cytosol]
   Evidence: PMID 10856719 Closed in the default model.

3848. Transport of 1-Eicosapentenoylglycerophosphocholine (Delta 5, 8, 11, 14, 17), Sn1-Lpc (20:5), EC 3.6.3.44, 3.6.3.1
   ATP [cytosol] + H2O [cytosol] + 1-Eicosapentenoylglycerophosphocholine (Delta 5, 8, 11, 14, 17), Sn1-Lpc (20:5) [cytosol] => ADP [cytosol] + H+ [cytosol] + Pi [cytosol] + 1-Eicosapentenoylglycerophosphocholine (Delta 5, 8, 11, 14, 17), Sn1-Lpc (20:5) [extracellular]
   Genes: ABCB4 or ATP8B1 or ATP8B2 or ABCA1 or ATP10A
   Evidence: PMID 9070263, 11355874, 25947375 Closed in the default model.

3849. Transport of 1-Eicosapentenoylglycerophosphocholine (Delta 5, 8, 11, 14, 17), Sn1-Lpc (20:5), Vescicular, EC 3.6.3.44, 3.6.3.1
   1-Eicosapentenoylglycerophosphocholine (Delta 5, 8, 11, 14, 17), Sn1-Lpc (20:5) [extracellular] => 1-Eicosapentenoylglycerophosphocholine (Delta 5, 8, 11, 14, 17), Sn1-Lpc (20:5) [cytosol]
   Evidence: PMID 10856719 Closed in the default model.

3850. Transport of 1-Docosatetraenoylglycerophosphocholine (Delta 7, 10, 13, 16), Sn1-Lpc (22:4), EC 3.6.3.44, 3.6.3.1
   ATP [cytosol] + H2O [cytosol] + 1-Docosatetraenoylglycerophosphocholine (Delta 7, 10, 13, 16), Sn1-Lpc (22:4) [cytosol] => ADP [cytosol] + H+ [cytosol] + Pi [cytosol] + 1-Docosatetraenoylglycerophosphocholine (Delta 7, 10, 13, 16), Sn1-Lpc (22:4) [extracellular]
   Genes: ABCB4 or ATP8B1 or ATP8B2 or ABCA1 or ATP10A
   Evidence: PMID 9070263, 11355874, 25947375 Closed in the default model.

3851. Transport of 1-Docosatetraenoylglycerophosphocholine (Delta 7, 10, 13, 16), Sn1-Lpc (22:4), Vescicular, EC 3.6.3.44, 3.6.3.1
   1-Docosatetraenoylglycerophosphocholine (Delta 7, 10, 13, 16), Sn1-Lpc (22:4) [extracellular] => 1-Docosatetraenoylglycerophosphocholine (Delta 7, 10, 13, 16), Sn1-Lpc (22:4) [cytosol]
   Evidence: PMID 10856719 Closed in the default model.

3852. Transport of 1-Docosapentenoylglycerophosphocholine (Delta 7, 10, 13, 16, 19), Sn1-Lpc (22:5)-W3, EC 3.6.3.44, 3.6.3.1
   ATP [cytosol] + H2O [cytosol] + 1-Docosapentenoylglycerophosphocholine (Delta 7, 10, 13, 16, 19), Sn1-Lpc (22:5)-W3 [cytosol] => ADP [cytosol] + H+ [cytosol] + Pi [cytosol] + 1-Docosapentenoylglycerophosphocholine (Delta 7, 10, 13, 16, 19), Sn1-Lpc (22:5)-W3 [extracellular]
   Genes: ABCB4 or ATP8B1 or ATP8B2 or ABCA1 or ATP10A
   Evidence: PMID 9070263, 11355874, 25947375 Closed in the default model.

3853. Transport of 1-Docosapentenoylglycerophosphocholine (Delta 7, 10, 13, 16, 19), Sn1-Lpc (22:5)-W3, Vescicular, EC 3.6.3.44, 3.6.3.1
   1-Docosapentenoylglycerophosphocholine (Delta 7, 10, 13, 16, 19), Sn1-Lpc (22:5)-W3 [extracellular] => 1-Docosapentenoylglycerophosphocholine (Delta 7, 10, 13, 16, 19), Sn1-Lpc (22:5)-W3 [cytosol]
   Evidence: PMID 10856719 Closed in the default model.

3854. Transport of 1-Docosapentenoylglycerophosphocholine (Delta 4, 7, 10, 13, 16), Sn1-Lpc (22:5)-W6, EC 3.6.3.44, 3.6.3.1
   ATP [cytosol] + H2O [cytosol] + 1-Docosapentenoylglycerophosphocholine (Delta 4, 7, 10, 13, 16), Sn1-Lpc (22:5)-W6 [cytosol] => ADP [cytosol] + H+ [cytosol] + Pi [cytosol] + 1-Docosapentenoylglycerophosphocholine (Delta 4, 7, 10, 13, 16), Sn1-Lpc (22:5)-W6 [extracellular]
   Genes: ABCB4 or ATP8B1 or ATP8B2 or ABCA1 or ATP10A
   Evidence: PMID 9070263, 11355874, 25947375 Closed in the default model.

3855. Transport of 1-Docosapentenoylglycerophosphocholine (Delta 4, 7, 10, 13, 16), Sn1-Lpc (22:5)-W6, Vescicular, EC 3.6.3.44, 3.6.3.1
   1-Docosapentenoylglycerophosphocholine (Delta 4, 7, 10, 13, 16), Sn1-Lpc (22:5)-W6 [extracellular] => 1-Docosapentenoylglycerophosphocholine (Delta 4, 7, 10, 13, 16), Sn1-Lpc (22:5)-W6 [cytosol]
   Evidence: PMID 10856719 Closed in the default model.

3856. Transport of 1-Lignocericylglycerophosphocholine (24:0), Lysopc A C24, EC 3.6.3.44, 3.6.3.1
   ATP [cytosol] + H2O [cytosol] + 1-Lignocericylglycerophosphocholine (24:0), Lysopc A C24 [cytosol] => ADP [cytosol] + H+ [cytosol] + Pi [cytosol] + 1-Lignocericylglycerophosphocholine (24:0), Lysopc A C24 [extracellular]
   Genes: ABCB4 or ATP8B1 or ATP8B2 or ABCA1 or ATP10A
   Evidence: PMID 9070263, 11355874, 25947375 Closed in the default model.

3857. Transport of 1-Lignocericylglycerophosphocholine (24:0), Lysopc A C24, Vescicular, EC 3.6.3.44, 3.6.3.1
   1-Lignocericylglycerophosphocholine (24:0), Lysopc A C24 [extracellular] => 1-Lignocericylglycerophosphocholine (24:0), Lysopc A C24 [cytosol]
   Evidence: PMID 10856719 Closed in the default model.

3858. Transport of 1-Oleoylglycerophosphocholine (Delta 9), EC 3.6.3.44, 3.6.3.1
   ATP [cytosol] + H2O [cytosol] + 1-Oleoylglycerophosphocholine (Delta 9) [cytosol] => ADP [cytosol] + H+ [cytosol] + Pi [cytosol] + 1-Oleoylglycerophosphocholine (Delta 9) [extracellular]
   Genes: ABCB4 or ATP8B1 or ATP8B2 or ABCA1 or ATP10A
   Evidence: PMID 9070263, 11355874, 25947375 Closed in the default model.

3859. Transport of 1-Oleoylglycerophosphocholine (Delta 9), Vescicular, EC 3.6.3.44, 3.6.3.1
   1-Oleoylglycerophosphocholine (Delta 9) [extracellular] => 1-Oleoylglycerophosphocholine (Delta 9) [cytosol]
   Evidence: PMID 10856719 Closed in the default model.

3860. Transport of 1-Palmitoleoylglycerophosphocholine (Delta 9), EC 3.6.3.44, 3.6.3.1
   ATP [cytosol] + H2O [cytosol] + 1-Palmitoleoylglycerophosphocholine (Delta 9) [cytosol] => ADP [cytosol] + H+ [cytosol] + Pi [cytosol] + 1-Palmitoleoylglycerophosphocholine (Delta 9) [extracellular]
   Genes: ABCB4 or ATP8B1 or ATP8B2 or ABCA1 or ATP10A
   Evidence: PMID 9070263, 11355874, 25947375 Closed in the default model.

3861. Transport of 1-Palmitoleoylglycerophosphocholine (Delta 9), Vescicular, EC 3.6.3.44, 3.6.3.1
   1-Palmitoleoylglycerophosphocholine (Delta 9) [extracellular] => 1-Palmitoleoylglycerophosphocholine (Delta 9) [cytosol]
   Evidence: PMID 10856719 Closed in the default model.

3862. Transport of 1-Stearoylglycerophosphocholine, EC 3.6.3.44, 3.6.3.1
   ATP [cytosol] + H2O [cytosol] + 1-Stearoylglycerophosphocholine [cytosol] => ADP [cytosol] + H+ [cytosol] + Pi [cytosol] + 1-Stearoylglycerophosphocholine [extracellular]
   Genes: ABCB4 or ATP8B1 or ATP8B2 or ABCA1 or ATP10A
   Evidence: PMID 9070263, 11355874, 25947375 Closed in the default model.

3863. Transport of 1-Stearoylglycerophosphocholine, Vescicular, EC 3.6.3.44, 3.6.3.1
   1-Stearoylglycerophosphocholine [extracellular] => 1-Stearoylglycerophosphocholine [cytosol]
   Evidence: PMID 10856719 Closed in the default model.

3864. Transport of 1-Didecanoylglycerophosphoethanolamine (C12:0 Pe), EC 3.6.3.1
   ATP [cytosol] + H2O [cytosol] + 1-Didecanoylglycerophosphoethanolamine (C12:0 Pe) [cytosol] => ADP [cytosol] + H+ [cytosol] + Pi [cytosol] + 1-Didecanoylglycerophosphoethanolamine (C12:0 Pe) [extracellular]
   Genes: ATP11A or ATP11C
   Evidence: PMID 25947375 Closed in the default model.

3865. Transport of 1-Didecanoylglycerophosphoethanolamine (C12:0 Pe), Vescicular, EC 3.6.3.44, 3.6.3.1
   1-Didecanoylglycerophosphoethanolamine (C12:0 Pe) [extracellular] => 1-Didecanoylglycerophosphoethanolamine (C12:0 Pe) [cytosol]
   Evidence: PMID 10856719 Closed in the default model.

3866. Transport of 1-Tridecanoylglycerophosphoethanolamine (C13:0 Pe), EC 3.6.3.1
   ATP [cytosol] + H2O [cytosol] + 1-Tridecanoylglycerophosphoethanolamine (C13:0 Pe) [cytosol] => ADP [cytosol] + H+ [cytosol] + Pi [cytosol] + 1-Tridecanoylglycerophosphoethanolamine (C13:0 Pe) [extracellular]
   Genes: ATP11A or ATP11C
   Evidence: PMID 25947375 Closed in the default model.

3867. Transport of 1-Tridecanoylglycerophosphoethanolamine (C13:0 Pe), Vescicular, EC 3.6.3.44, 3.6.3.1
   1-Tridecanoylglycerophosphoethanolamine (C13:0 Pe) [extracellular] => 1-Tridecanoylglycerophosphoethanolamine (C13:0 Pe) [cytosol]
   Evidence: PMID 10856719 Closed in the default model.

3868. Transport of 1-Myristoylglycerophosphoethanolamine (C14:0 Pe), EC 3.6.3.1
   ATP [cytosol] + H2O [cytosol] + 1-Myristoylglycerophosphoethanolamine (C14:0 Pe) [cytosol] => ADP [cytosol] + H+ [cytosol] + Pi [cytosol] + 1-Myristoylglycerophosphoethanolamine (C14:0 Pe) [extracellular]
   Genes: ATP11A or ATP11C
   Evidence: PMID 25947375 Closed in the default model.

3869. Transport of 1-Myristoylglycerophosphoethanolamine (C14:0 Pe), Vescicular, EC 3.6.3.44, 3.6.3.1
   1-Myristoylglycerophosphoethanolamine (C14:0 Pe) [extracellular] => 1-Myristoylglycerophosphoethanolamine (C14:0 Pe) [cytosol]
   Evidence: PMID 10856719 Closed in the default model.

3870. Transport of 1-Pentadecanoylglycerophosphoethanolamine (C15:0 Pe), EC 3.6.3.1
   ATP [cytosol] + H2O [cytosol] + 1-Pentadecanoylglycerophosphoethanolamine (C15:0 Pe) [cytosol] => ADP [cytosol] + H+ [cytosol] + Pi [cytosol] + 1-Pentadecanoylglycerophosphoethanolamine (C15:0 Pe) [extracellular]
   Genes: ATP11A or ATP11C
   Evidence: PMID 25947375 Closed in the default model.

3871. Transport of 1-Pentadecanoylglycerophosphoethanolamine (C15:0 Pe), Vescicular, EC 3.6.3.44, 3.6.3.1
   1-Pentadecanoylglycerophosphoethanolamine (C15:0 Pe) [extracellular] => 1-Pentadecanoylglycerophosphoethanolamine (C15:0 Pe) [cytosol]
   Evidence: PMID 10856719 Closed in the default model.

3872. Transport of 1-Hexadecenoylglycerophosphoethanolamine (C16:1 Pe, Delta 9), EC 3.6.3.1
   ATP [cytosol] + H2O [cytosol] + 1-Hexadecenoylglycerophosphoethanolamine (C16:1 Pe, Delta 9) [cytosol] => ADP [cytosol] + H+ [cytosol] + Pi [cytosol] + 1-Hexadecenoylglycerophosphoethanolamine (C16:1 Pe, Delta 9) [extracellular]
   Genes: ATP11A or ATP11C
   Evidence: PMID 25947375 Closed in the default model.

3873. Transport of 1-Hexadecenoylglycerophosphoethanolamine (C16:1 Pe, Delta 9), Vescicular, EC 3.6.3.44, 3.6.3.1
   1-Hexadecenoylglycerophosphoethanolamine (C16:1 Pe, Delta 9) [extracellular] => 1-Hexadecenoylglycerophosphoethanolamine (C16:1 Pe, Delta 9) [cytosol]
   Evidence: PMID 10856719 Closed in the default model.

3874. Transport of 1-Heptadecanoylglycerophosphoethanolamine (C17:0 Pe), EC 3.6.3.1
   ATP [cytosol] + H2O [cytosol] + 1-Heptadecanoylglycerophosphoethanolamine (C17:0 Pe) [cytosol] => ADP [cytosol] + H+ [cytosol] + Pi [cytosol] + 1-Heptadecanoylglycerophosphoethanolamine (C17:0 Pe) [extracellular]
   Genes: ATP11A or ATP11C
   Evidence: PMID 25947375 Closed in the default model.

3875. Transport of 1-Heptadecanoylglycerophosphoethanolamine (C17:0 Pe), Vescicular, EC 3.6.3.44, 3.6.3.1
   1-Heptadecanoylglycerophosphoethanolamine (C17:0 Pe) [extracellular] => 1-Heptadecanoylglycerophosphoethanolamine (C17:0 Pe) [cytosol]
   Evidence: PMID 10856719 Closed in the default model.

3876. 1-Eicosatrienoylglycerophosphoethanolamine (Delta 11, 14, 17), Lpe (20:3), EC 3.6.3.1
   ATP [cytosol] + H2O [cytosol] + 1-Eicosatrienoylglycerophosphoethanolamine (Delta 11, 14, 17), Lpe (20:3) [cytosol] => ADP [cytosol] + H+ [cytosol] + Pi [cytosol] + 1-Eicosatrienoylglycerophosphoethanolamine (Delta 11, 14, 17), Lpe (20:3) [extracellular]
   Genes: ATP11A or ATP11C
   Evidence: PMID 25947375 Closed in the default model.

3877. 1-Eicosatrienoylglycerophosphoethanolamine (Delta 11, 14, 17), Lpe (20:3), Vescicular, EC 3.6.3.44, 3.6.3.1
   1-Eicosatrienoylglycerophosphoethanolamine (Delta 11, 14, 17), Lpe (20:3) [extracellular] => 1-Eicosatrienoylglycerophosphoethanolamine (Delta 11, 14, 17), Lpe (20:3) [cytosol]
   Evidence: PMID 10856719 Closed in the default model.

3878. Transport of 1-Docosahexenoylglyceroethanolamine (Delta 4, 7, 10, 13, 16, 19), Lpe (22:6), EC 3.6.3.1
   ATP [cytosol] + H2O [cytosol] + 1-Docosahexenoylglyceroethanolamine (Delta 4, 7, 10, 13, 16, 19), Lpe (22:6) [cytosol] => ADP [cytosol] + H+ [cytosol] + Pi [cytosol] + 1-Docosahexenoylglyceroethanolamine (Delta 4, 7, 10, 13, 16, 19), Lpe (22:6) [extracellular]
   Genes: ATP11A or ATP11C
   Evidence: PMID 25947375 Closed in the default model.

3879. Transport of 1-Docosahexenoylglyceroethanolamine (Delta 4, 7, 10, 13, 16, 19), Lpe (22:6), Vescicular, EC 3.6.3.44, 3.6.3.1
   1-Docosahexenoylglyceroethanolamine (Delta 4, 7, 10, 13, 16, 19), Lpe (22:6) [extracellular] => 1-Docosahexenoylglyceroethanolamine (Delta 4, 7, 10, 13, 16, 19), Lpe (22:6) [cytosol]
   Evidence: PMID 10856719 Closed in the default model.

3880. Transport of 2-Linoleoylglycerophosphoethanolamine, EC 3.6.3.1
   ATP [cytosol] + H2O [cytosol] + 2-Linoleoylglycerophosphoethanolamine [cytosol] => ADP [cytosol] + H+ [cytosol] + Pi [cytosol] + 2-Linoleoylglycerophosphoethanolamine [extracellular]
   Genes: ATP11A or ATP11C
   Evidence: PMID 25947375 Closed in the default model.

3881. Transport of 2-Linoleoylglycerophosphoethanolamine, Vescicular, EC 3.6.3.44, 3.6.3.1
   2-Linoleoylglycerophosphoethanolamine [extracellular] => 2-Linoleoylglycerophosphoethanolamine [cytosol]
   Evidence: PMID 10856719 Closed in the default model.

3882. Transport of 1-Arachidonoyl-Sn-Glycero-3-Phosphoethanolamine, EC 3.6.3.1
   ATP [cytosol] + H2O [cytosol] + 1-Arachidonoyl-Sn-Glycero-3-Phosphoethanolamine [cytosol] => ADP [cytosol] + H+ [cytosol] + Pi [cytosol] + 1-Arachidonoyl-Sn-Glycero-3-Phosphoethanolamine [extracellular]
   Genes: ATP11A or ATP11C
   Evidence: PMID 25947375 Closed in the default model.

3883. Transport of 1-Arachidonoyl-Sn-Glycero-3-Phosphoethanolamine, Vescicular, EC 3.6.3.44, 3.6.3.1
   1-Arachidonoyl-Sn-Glycero-3-Phosphoethanolamine [extracellular] => 1-Arachidonoyl-Sn-Glycero-3-Phosphoethanolamine [cytosol]
   Evidence: PMID 10856719 Closed in the default model.

3884. Transport of 1-Dihomo-Linolenoylglycerophosphoethanolamine (20:3, Delta 8, 11, 14), EC 3.6.3.1
   ATP [cytosol] + H2O [cytosol] + 1-Dihomo-Linolenoylglycerophosphoethanolamine (20:3, Delta 8, 11, 14) [cytosol] => ADP [cytosol] + H+ [cytosol] + Pi [cytosol] + 1-Dihomo-Linolenoylglycerophosphoethanolamine (20:3, Delta 8, 11, 14) [extracellular]
   Genes: ATP11A or ATP11C
   Evidence: PMID 25947375 Closed in the default model.

3885. Transport of 1-Dihomo-Linolenoylglycerophosphoethanolamine (20:3, Delta 8, 11, 14), Vescicular, EC 3.6.3.44, 3.6.3.1
   1-Dihomo-Linolenoylglycerophosphoethanolamine (20:3, Delta 8, 11, 14) [extracellular] => 1-Dihomo-Linolenoylglycerophosphoethanolamine (20:3, Delta 8, 11, 14) [cytosol]
   Evidence: PMID 10856719 Closed in the default model.

3886. Transport of 1-Linoleoylglycerophosphoethanolamine (Delta 9, 12), EC 3.6.3.1
   ATP [cytosol] + H2O [cytosol] + 1-Linoleoylglycerophosphoethanolamine (Delta 9,12) [cytosol] => ADP [cytosol] + H+ [cytosol] + Pi [cytosol] + 1-Linoleoylglycerophosphoethanolamine (Delta 9,12) [extracellular]
   Genes: ATP11A or ATP11C
   Evidence: PMID 25947375 Closed in the default model.

3887. Transport of 1-Linoleoylglycerophosphoethanolamine (Delta 9, 12), Vescicular, EC 3.6.3.44, 3.6.3.1
   1-Linoleoylglycerophosphoethanolamine (Delta 9,12) [extracellular] => 1-Linoleoylglycerophosphoethanolamine (Delta 9,12) [cytosol]
   Evidence: PMID 10856719 Closed in the default model.

3888. Transport of 1-Palmitoylglycerophosphoethanolamine, EC 3.6.3.1
   ATP [cytosol] + H2O [cytosol] + 1-Palmitoylglycerophosphoethanolamine [cytosol] => ADP [cytosol] + H+ [cytosol] + Pi [cytosol] + 1-Palmitoylglycerophosphoethanolamine [extracellular]
   Genes: ATP11A or ATP11C
   Evidence: PMID 25947375 Closed in the default model.

3889. Transport of 1-Palmitoylglycerophosphoethanolamine, Vescicular, EC 3.6.3.1
   1-Palmitoylglycerophosphoethanolamine [extracellular] => 1-Palmitoylglycerophosphoethanolamine [cytosol]
   Evidence: PMID 10856719 Closed in the default model.

3890. Transport of 1-Oleoylglycerophosphoethanolamine (Delta 9), EC 3.6.3.1
   ATP [cytosol] + H2O [cytosol] + 1-Oleoylglycerophosphoethanolamine (Delta 9) [cytosol] => ADP [cytosol] + H+ [cytosol] + Pi [cytosol] + 1-Oleoylglycerophosphoethanolamine (Delta 9) [extracellular]
   Genes: ATP11A or ATP11C
   Evidence: PMID 25947375 Closed in the default model.

3891. Transport of 1-Oleoylglycerophosphoethanolamine (Delta 9), Vescicular, EC 3.6.3.1
   1-Oleoylglycerophosphoethanolamine (Delta 9) [extracellular] => 1-Oleoylglycerophosphoethanolamine (Delta 9) [cytosol]
   Evidence: PMID 10856719 Closed in the default model.

3892. Transport of 1-Palmitoylglycerophosphocholine, EC 3.6.3.44, 3.6.3.1
   ATP [cytosol] + H2O [cytosol] + 1-Palmitoylglycerophosphocholine [cytosol] => ADP [cytosol] + H+ [cytosol] + Pi [cytosol] + 1-Palmitoylglycerophosphocholine [extracellular]
   Genes: ABCB4 or ATP8B1 or ATP8B2 or ABCA1 or ATP10A
   Evidence: PMID 9070263, 11355874, 25947375 Closed in the default model.

3893. Transport of 1-Palmitoylglycerophosphocholine, Vescicular, EC 3.6.3.44, 3.6.3.1
   1-Palmitoylglycerophosphocholine [extracellular] => 1-Palmitoylglycerophosphocholine [cytosol]
   Evidence: PMID 10856719 Closed in the default model.

3894. Transport of 1-Stearoylglycerophosphoethanolamine, EC 3.6.3.1
   ATP [cytosol] + H2O [cytosol] + 1-Stearoylglycerophosphoethanolamine [cytosol] => ADP [cytosol] + H+ [cytosol] + Pi [cytosol] + 1-Stearoylglycerophosphoethanolamine [extracellular]
   Genes: ATP11A or ATP11C
   Evidence: PMID 25947375 Closed in the default model.

3895. Transport of 1-Stearoylglycerophosphoethanolamine, Vescicular, EC 3.6.3.1
   1-Stearoylglycerophosphoethanolamine [extracellular] => 1-Stearoylglycerophosphoethanolamine [cytosol]
   Evidence: PMID 10856719 Closed in the default model.

3896. Transport of Sphingomyelin (D18:0/24:1)
   Sm (D18:0/24:1), Sphingomyelin [cytosol] => Sm (D18:0/24:1), Sphingomyelin [extracellular] Closed in the default model.

3897. Transport of Sphingomyelin (D18:0/24:1) Vescicular Transport, EC 3.6.3.1
   Sm (D18:0/24:1), Sphingomyelin [extracellular] => Sm (D18:0/24:1), Sphingomyelin [cytosol]
   Evidence: PMID 11581500, 10856719 Closed in the default model.

3898. Transport of Sphingomyelin (D18:0/24:1), Active Transport, EC 3.6.3.44
   ATP [cytosol] + H2O [cytosol] + Sm (D18:0/24:1), Sphingomyelin [cytosol] => ADP [cytosol] + H+ [cytosol] + Pi [cytosol] + Sm (D18:0/24:1), Sphingomyelin [extracellular]
   Genes: ABCB1 or ABCC1 Closed in the default model.

3899. Transport of Sphingomyelin (D18:1/14:0)
   Sm (D18:1/14:0), Sphingomyelin [cytosol] => Sm (D18:1/14:0), Sphingomyelin [extracellular] Closed in the default model.

3900. Transport of Sphingomyelin (D18:1/14:0), Vescicular Transport, EC 3.6.3.1
   Sm (D18:1/14:0), Sphingomyelin [extracellular] => Sm (D18:1/14:0), Sphingomyelin [cytosol]
   Evidence: PMID 11581500, 10856719 Closed in the default model.

3901. Transport of Sphingomyelin (D18:1/14:0), Active Transport, EC 3.6.3.44
   ATP [cytosol] + H2O [cytosol] + Sm (D18:1/14:0), Sphingomyelin [cytosol] => ADP [cytosol] + H+ [cytosol] + Pi [cytosol] + Sm (D18:1/14:0), Sphingomyelin [extracellular]
   Genes: ABCB1 or ABCC1 Closed in the default model.

3902. Transport of Sphingomyelin (D18:1/15:0)
   Sm (D18:1/15:0), Sphingomyelin [cytosol] => Sm (D18:1/15:0), Sphingomyelin [extracellular] Closed in the default model.

3903. Transport of Sphingomyelin (D18:1/15:0), Vescicular Transport, EC 3.6.3.1
   Sm (D18:1/15:0), Sphingomyelin [extracellular] => Sm (D18:1/15:0), Sphingomyelin [cytosol]
   Evidence: PMID 11581500, 10856719 Closed in the default model.

3904. Transport of Sphingomyelin (D18:1/15:0), Active Transport, EC 3.6.3.44
   ATP [cytosol] + H2O [cytosol] + Sm (D18:1/15:0), Sphingomyelin [cytosol] => ADP [cytosol] + H+ [cytosol] + Pi [cytosol] + Sm (D18:1/15:0), Sphingomyelin [extracellular]
   Genes: ABCB1 or ABCC1 Closed in the default model.

3905. Transport of Sphingomyelin (D18:1/16:0)
   Sm (D18:1/16:0), Sphingomyelin [cytosol] => Sm (D18:1/16:0), Sphingomyelin [extracellular] Closed in the default model.

3906. Transport of Sphingomyelin (D18:1/16:0), Vescicular Transport, EC 3.6.3.1
   Sm (D18:1/16:0), Sphingomyelin [extracellular] => Sm (D18:1/16:0), Sphingomyelin [cytosol]
   Evidence: PMID 11581500, 10856719 Closed in the default model.

3907. Transport of Sphingomyelin (D18:1/16:0), Active Transport, EC 3.6.3.44
   ATP [cytosol] + H2O [cytosol] + Sm (D18:1/16:0), Sphingomyelin [cytosol] => ADP [cytosol] + H+ [cytosol] + Pi [cytosol] + Sm (D18:1/16:0), Sphingomyelin [extracellular]
   Genes: ABCB1 or ABCC1 Closed in the default model.

3908. Transport of Sphingomyelin (D18:1/16:1)
   Sm (D18:1/16:1), Sphingomyelin [cytosol] => Sm (D18:1/16:1), Sphingomyelin [extracellular] Closed in the default model.

3909. Transport of Sphingomyelin (D18:1/16:1), Vescicular Transport, EC 3.6.3.1
   Sm (D18:1/16:1), Sphingomyelin [extracellular] => Sm (D18:1/16:1), Sphingomyelin [cytosol]
   Evidence: PMID 11581500, 10856719 Closed in the default model.

3910. Transport of Sphingomyelin (D18:1/16:1), Active Transport, EC 3.6.3.44
   ATP [cytosol] + H2O [cytosol] + Sm (D18:1/16:1), Sphingomyelin [cytosol] => ADP [cytosol] + H+ [cytosol] + Pi [cytosol] + Sm (D18:1/16:1), Sphingomyelin [extracellular]
   Genes: ABCB1 or ABCC1 Closed in the default model.

3911. Transport of Sphingomyelin (D18:1/17:0), EC 2.3.1.13
   Sm (D18:1/17:0), Sphingomyelin [cytosol] => Sm (D18:1/17:0), Sphingomyelin [extracellular] Closed in the default model.

3912. Transport of Sphingomyelin (D18:1/17:0), Vescicular, EC 3.6.3.1
   Sm (D18:1/17:0), Sphingomyelin [extracellular] => Sm (D18:1/17:0), Sphingomyelin [cytosol]
   Evidence: PMID 11581500, 10856719 Closed in the default model.

3913. Transport of Sphingomyelin (D18:1/17:0), Active, EC 3.6.3.44
   ATP [cytosol] + H2O [cytosol] + Sm (D18:1/17:0), Sphingomyelin [cytosol] => ADP [cytosol] + H+ [cytosol] + Pi [cytosol] + Sm (D18:1/17:0), Sphingomyelin [extracellular]
   Genes: ABCB1 or ABCC1 Closed in the default model.

Subsystem: Transport reactions